One subsystem of EMBL GEMs Slackia piriformis YIT 12062, a genome-scale metabolic model of Slackia piriformis YIT 12062: 6 reactions and 6 genes.
The model file names no subsystems; reactions are grouped by the subsystem or pathway that their identifiers have in BiGG, VMH, KEGG or MetaCyc, so a group may be only a fragment of its pathway.

- L-Alanine ⇌ D-Alanine in the cytosol. Alanine racemase (EC 5.1.1.1), encoded by WP_083851858.1.
- 2-Oxoglutarate + L-Alanine ⇌ L-Glutamate + Pyruvate in the cytosol. L-alanine transaminase (EC 2.6.1.2), encoded by HMPREF9451_RS01550 or HMPREF9451_RS07990.
- 2-Oxoglutarate + L-Aspartate ⇌ L-Glutamate + Oxaloacetate in the cytosol. Aspartate transaminase (EC 2.6.1.1), encoded by HMPREF9451_RS01550.
- L-Alanine + Oxaloacetate ⇌ L-Aspartate + Pyruvate in the cytosol. E L-alanine-alpha-keto acid aminotransferase (EC 2.6.1.12), encoded by HMPREF9451_RS04505.
- L-Aspartate + ATP + L-Glutamine + H2O → AMP + L-Asparagine + L-Glutamate + H+ + Diphosphate in the cytosol. Asparagine synthase (glutamine-hydrolysing) (EC 6.3.5.4), encoded by asnB.
- L-Aspartate + H2O + O2 → Hydrogen peroxide + Ammonium + Oxaloacetate in the cytosol. L-aspartate oxidase (EC 1.4.3.2), encoded by WP_009138587.1.

Subsystem: Alanine and Aspartate Metabolism